UMP biosynthesis I in Lactobacillus gasseri ATCC 33323 = JCM 1131
Subsystem of Generated by homology with MetaCyc database (JunGeng/Microbiota-D3), a genome-scale metabolic model of Lactobacillus gasseri ATCC 33323 = JCM 1131. It holds 5 reactions and 8 genes.

- (S)-dihydroorotate + H2O <=> N-carbamoyl-L-aspartate + H+ in the system. dihydroorotase;dihydrooratase (EC 3.5.2.3), encoded by LGAS_RS05355 [WP_003647210.1]. Rhea 24299; KEGG R01993.
- carbamoyl phosphate + L-aspartate <=> N-carbamoyl-L-aspartate + H+ + phosphate in the system. aspartate carbamoyltransferase;aspartate transcarbamylase (EC 2.1.3.2), encoded by LGAS_RS05360 [WP_003647209.1]. Rhea 20016; KEGG R01397.
- 2 ATP + L-glutamine + hydrogencarbonate + H2O => 2 ADP + carbamoyl phosphate + L-glutamate + 2 H+ + phosphate in the system. carbamoyl phosphate synthase;carbamoyl-phosphate synthetase;carbamoyl phosphate synthetase;glutamine-dependent carbamoyl-phosphate synthase;carbamoyl-phosphate synthase (glutamine-hydrolysing) (EC 6.3.5.5), encoded by LGAS_RS05350 [WP_003647211.1] or LGAS_RS04985 [WP_003647290.1] or carB [WP_003651666.1] or LGAS_RS04980 [WP_011678896.1]. Rhea 18634; KEGG R00575.
- orotidine 5'-phosphate + H+ => CO2 + UMP in the system. orotidine-5'-phosphate decarboxylase;orotidine 5'-phosphate decarboxylase (EC 4.1.1.23), encoded by pyrF [WP_003647206.1]. Rhea 11597; KEGG R00965.
- orotidine 5'-phosphate + diphosphate <=> orotate + 5-phospho-alpha-D-ribose 1-diphosphate in the system. orotate phosphoribosyltransferase (EC 2.4.2.10), encoded by pyrE [WP_003647205.1]. Rhea 10383; KEGG R01870.

Genes: LGAS_RS05355, LGAS_RS05360, LGAS_RS05350, LGAS_RS04985, carB, LGAS_RS04980, pyrF, pyrE